Cardiolipin Biosynthesis CL(8:0/i-12:0/i-15:0/19:0) (SMP0429742)

Organism: Mus musculus
Category: Metabolite Pathway / Metabolic

Summary:
Cardiolipin (CL) is an important component of the inner mitochondrial membrane where it constitutes about 20% of the total lipid composition. It is essential for the optimal function of numerous enzymes that are involved in mitochondrial energy metabolism (Wikipedia). Cardiolipin biosynthesis occurs mainly in the mitochondria, but there also exists an alternative synthesis route for CDP-diacylglycerol that takes place in the endoplasmic reticulum. This second route may supplement this pathway. All membrane-localized enzymes are coloured dark green in the image. First, dihydroxyacetone phosphate (or glycerone phosphate) from glycolysis is used by the cytosolic enzyme glycerol-3-phosphate dehydrogenase [NAD(+)] to synthesize sn-glycerol 3-phosphate. Second, the mitochondrial outer membrane enzyme glycerol-3-phosphate acyltransferase esterifies an acyl-group to the sn-1 position of sn-glycerol 3-phosphate to form 1-acyl-sn-glycerol 3-phosphate (lysophosphatidic acid or LPA). Third, the enzyme 1-acyl-sn-glycerol-3-phosphate acyltransferase converts LPA into phosphatidic acid (PA or 1,2-diacyl-sn-glycerol 3-phosphate) by esterifying an acyl-group to the sn-2 position of the glycerol backbone. PA is then transferred to the inner mitochondrial membrane to continue cardiolipin synthesis. Fourth, magnesium-dependent phosphatidate cytidylyltransferase catalyzes the conversion of PA into CDP-diacylglycerol. Fifth, CDP-diacylglycerol--glycerol-3-phosphate 3-phosphatidyltransferase synthesizes phosphatidylglycerophosphate (PGP). Sixth, phosphatidylglycerophosphatase and protein-tyrosine phosphatase dephosphorylates PGP to form phosphatidylglycerol (PG). Last, cardiolipin synthase catalyzes the synthesis of cardiolipin by transferring a phosphatidyl group from a second CDP-diacylglycerol to PG. It requires a divalent metal cation cofactor.

Reactions among these elements:
1. Dihydroxyacetone phosphate + NADH => Glycerol 3-phosphate + NAD; catalyst: Glycerol-3-phosphate dehydrogenase [NAD(+)], cytoplasmic (Gpd1)
2. Octanoyl-CoA + Glycerol 3-phosphate => Coenzyme A + LysoPA(8:0/0:0); catalyst: Glycerol-3-phosphate acyltransferase (Gpam)
3. LysoPA(8:0/0:0) + Isododecanoyl-CoA => Coenzyme A + PA(8:0/i-12:0); catalyst: 1-Acyl-sn-glycerol-3-phosphate acyltransferase epsilon

Proteins:
Glycerol-3-phosphate dehydrogenase [NAD(+)], cytoplasmic (Gpd1, P13707); Glycerol-3-phosphate dehydrogenase [NAD(+)], cytoplasmic (Gpd1, Q5DTS5); 1-Acyl-sn-glycerol-3-phosphate acyltransferase epsilon (Agpat5, Q9D1E8); 1-acyl-sn-glycerol-3-phosphate acyltransferase epsilon (Agpat5, Q8CGN6); Phosphatidate cytidylyltransferase 2 (Cds2, Q99L43); Phosphatidate cytidylyltransferase 2 (Cds2, Q6NSU1); CDP-diacylglycerol--glycerol-3-phosphate 3-phosphatidyltransferase, mitochondrial (Pgs1, Q8BHF7); CDP-diacylglycerol--glycerol-3-phosphate 3-phosphatidyltransferase, mitochondrial (Pgs1, Q8R4R7); Phosphatidylglycerophosphatase and protein-tyrosine phosphatase 1 (Ptpmt1, Q66GT5); Phosphatidylglycerophosphatase and protein-tyrosine phosphatase 1 (Ptpmt1, Q9D622); Glycerol-3-phosphate acyltransferase; Cardiolipin synthase

Genes in the diagram:
Gpam, Crls1

Metabolites:
Coenzyme A; Cytidine monophosphate; Cytidine triphosphate; Dihydroxyacetone phosphate; Glycerol 3-phosphate; Hydrogen Ion; Isododecanoyl-CoA; LysoPA(8:0/0:0); NAD; NADH; Octanoyl-CoA; PA(8:0/i-12:0); PG(16:0/16:0); Phosphate; Pyrophosphate; Water

References:
PMID 3027100, PMID 3755721, PMID 3015943, PMID 1721057, PMID 16682971, PMID 16141072